Xenobiotics metabolism in Escherichia coli O104 H4 str Ec11 4986
Subsystem of AGORA2 Escherichia coli O104 H4 str Ec11 4986, a genome-scale metabolic model of Escherichia coli O104 H4 str Ec11 4986, version 2.01. It holds 34 reactions and 42 genes.

1. 2-Aryl-2-methylmalonate carboxy-lyase (AMMCL)
   2-Aryl-2-methylmalonate + H+ <-> 2-Arylpropionate + CO2  (cytosol)
   Genes: AK819_RS11045 or WP_001283505.1

2. alcophosphamide:NAD+ oxidoreductase (APOR)
   Aldophosphamide + H+ + NADH <-> Alcophosphamide + NAD+  (cytosol)
   Genes: WP_000061766.1 or WP_001386983.1 or AK819_RS28545 or AK819_RS19660 or AK819_RS21920 or AK819_RS17850 or WP_000737352.1 or AK819_RS05310 or AK819_RS24490 or AK819_RS03885

3. 2-carboxybenzaldehyde dehydrogenase (CBZALDDH)
   H2O + NAD+ + o-Formylbenzoic acid <-> 2 H+ + NADH + Phthalate  (cytosol)
   Genes: WP_001289162.1 or AK819_RS16835 or WP_000799956.1

4. Cyclohexylamine:oxygen oxidoreductase (deaminating) (CHAOR)
   Cyclohexylamine + H2O + O2 -> Cyclohexanone + Hydrogen peroxide + Ammonium  (cytosol)
   Genes: WP_001094498.1 or AK819_RS12065

5. (1-Hydroxycyclohexan-1-yl)acetyl-CoA cyclohexanone-lyase (HCHACHL)
   (1-Hydroxycyclohexan-1-yl)acetyl-CoA <-> Acetyl-CoA + Cyclohexanone + H+  (cytosol)
   Genes: AK819_RS24620 or WP_001013499.1

6. cis-3-Chloro-2-propene-1-ol:NAD+ oxidoreductase (CLPOR)
   cis-3-Chloro-2-propene-1-ol + NAD+ <-> cis-3-Chloroallyl aldehyde + H+ + NADH  (cytosol)
   Genes: WP_000061766.1 or WP_001386983.1 or AK819_RS28545 or AK819_RS19660 or AK819_RS21920 or AK819_RS17850 or WP_000737352.1 or AK819_RS05310 or AK819_RS24490 or AK819_RS03885

7. Malonyl-CoA:3,4-dichloroaniline N-malonyltransferase (DCAMT)
   3,4-Dichloroaniline + Malonyl-CoA <-> N-(3,4-Dichlorophenyl)-malonamate + CoA  (cytosol)
   Genes: AK819_RS05235 or WP_000187905.1

8. Dichloromethane chloride-lyase (chloride-hydrolysing) (DCMTHCL)
   Dichloromethane + H2O <-> 2 Hydrochloric Acid + formaldehyde  (cytosol)
   Genes: AK819_RS19290 or AK819_RS14990 or WP_000281680.1

9. formaldehyde:NAD+ oxidoreductase (mycothiol-formylating) (FALDOR)
   formaldehyde + Mycothiol + NAD+ <-> H+ + NADH + S-Formylmycothiol  (cytosol)
   Genes: WP_000799956.1 or AK819_RS16835 or WP_001289162.1

10. 5,6-dihydro-5-fluorouracil amidohydrolase (DHFUAH)
   5,6-Dihydro-5-fluorouracil + H2O <-> alpha-Fluoro-beta-ureidopropionic acid + H+  (cytosol)
   Genes: AK819_RS21305 or AK819_RS18280

11. 5-deoxy-5-fluorocytidine aminohydrolase (DOFCAH)
   5-Deoxy-5-fluorocytidine + H2O + H+ <-> 5-Deoxy-5-fluorouridine + Ammonium  (cytosol)
   Genes: AK819_RS25495

12. N-Formimino-L-aspartate iminohydrolase (FASPIH)
   H2O + N-Formimino-L-aspartate <-> N-Formyl-L-aspartate + Ammonium  (cytosol)
   Genes: AK819_RS25430

13. ATP:5-fluorodeoxyuridine 5-phosphotransferase (FDOUPT)
   5-Fluorodeoxyuridine + ATP <-> 5-Fluorodeoxyuridine monophosphate + ADP  (cytosol)
   Genes: WP_001173673.1

14. ATP:5-fluorouridine 5-phosphotransferase (FUDNPT)
   5-Fluorouridine + ATP <-> 5-Fluorouridine monophosphate + ADP  (cytosol)
   Genes: AK819_RS13150 or WP_000808376.1

15. 5-fluorouridine monophosphate:diphosphate phospho-alpha-D-ribosyl-transferase (FUMNPRT)
   5-Fluorouracil + H+ + 5-Phospho-alpha-D-ribose 1-diphosphate <-> 5-Fluorouridine monophosphate + Diphosphate  (cytosol)
   Genes: WP_000334218.1 or AK819_RS10620

16. ATP:guanidinoethyyl-methyl-phosphate phosphotransferase (GEMPPT)
   ATP + Guanidinoethyl methyl phosphate <-> ADP + H+ + N-Phosphoguanidinoethyl methyl phosphate  (cytosol)
   Genes: AK819_RS11675 or WP_000529576.1

17. 4-Hydroxybenzoylformate carboxy-lyase (HBZLFCL)
   4-Hydroxybenzoylformate + H+ <-> 4-Hydroxybenzaldehyde (iJN746) + CO2  (cytosol)
   Genes: AK819_RS07465

18. Trichloroethanol:NAD+ Oxidoreductase (HMR_7038), EC 1.1.1.1
   Chloral Hydrate + H+ + NADH -> Trichloroethanol + H2O + NAD+  (cytosol)
   Genes: AK819_RS03885 or AK819_RS24490 or AK819_RS05310 or WP_000737352.1 or AK819_RS17850 or AK819_RS21920 or AK819_RS19660 or AK819_RS28545 or WP_001386983.1 or WP_000061766.1

19. 4-Hydroxymethylsalicylaldehyde: NAD+ Oxidoreductase (HMSALDOR)
   2-Hydroxy-4-hydroxymethyl-benzaldehyde + H2O + NAD+ <-> 4-Hydroxymethylsalicylate + 2 H+ + NADH  (cytosol)
   Genes: WP_000799956.1 or AK819_RS16835 or WP_001289162.1

20. 1-Hydroxy-2-naphthaldehyde: NAD+ Oxidoreductase (HNALDOR)
   1-Hydroxy-2-naphthaldehyde + H2O + NAD+ <-> 1-Hydroxy-2-naphthoate + 2 H+ + NADH  (cytosol)
   Genes: WP_001289162.1 or AK819_RS16835 or WP_000799956.1

21. 2-hydroxy-6-oxocyclohexane-1-carbonyl-CoA hydrolase (decyclizing) (HOCHCCOAH)
   6-Oxo-2-hydroxycyclohexane-1-carboxyl-CoA + H2O <-> 3-Hydroxypimelyl-CoA + H+  (cytosol)
   Genes: AK819_RS09855 or AK819_RS24635

22. 4-hydroxy-5-phenyltetrahydro-1,3-oxazin-2-one:NAD+ oxidoreductase (HPTHOOR)
   4-Hydroxy-5-phenyltetrahydro-1,3-oxazin-2-one + NAD+ <-> 5-Phenyl-1,3-oxazinane-2,4-dione + H+ + NADH  (cytosol)
   Genes: AK819_RS03885 or AK819_RS24490 or AK819_RS05310 or WP_000737352.1 or AK819_RS17850 or AK819_RS21920 or AK819_RS19660 or WP_001386983.1 or AK819_RS28545 or WP_000061766.1

23. 3-Isopropylbut-3-enoyl-CoA thioesterase (IPBET)
   3-Isopropylbut-3-enoyl-CoA + H2O <-> 3-Isopropylbut-3-enoic acid + CoA + 2 H+  (cytosol)
   Genes: AK819_RS09855 or AK819_RS24635

24. 2-Ketocyclohexane-1-carboxyl-CoA Hydrolase (KCHCCOAH)
   2-Oxocyclohexane-1-carbonyl-CoA + H2O <-> 2 H+ + Pimeloyl-CoA  (cytosol)
   Genes: AK819_RS09855 or AK819_RS24635

25. ATP:5-methyldeoxycytidine-5-phosphate phosphotransferase (MDOCPPT)
   ATP + Deoxy-5-methylcytidylate <-> 5-Methyldeoxycytidine diphosphate + ADP  (cytosol)
   Genes: WP_000224573.1

26. 3-Methylsalicylaldehyde: NAD+ Oxidoreductase (MSALDOR)
   H2O + 2-Hydroxy-3-methylbenzaldehyde + NAD+ <-> 3-Methylsalicylate + 2 H+ + NADH  (cytosol)
   Genes: WP_000799956.1 or AK819_RS16835 or WP_001289162.1

27. 1-Naphthaldehyde: NAD+ Oxidoreductase (NPTHALDOR)
   1-Naphthaldehyde + H2O + NAD+ <-> alpha-Naphthoic acid + 2 H+ + NADH  (cytosol)
   Genes: WP_001289162.1 or AK819_RS16835 or WP_000799956.1

28. 2-Naphthaldehyde: NAD+ Oxidoreductase (NPTHLTOR)
   2-Naphthaldehyde + H2O + NAD+ <-> beta-Naphthoic acid + 2 H+ + NADH  (cytosol)
   Genes: WP_001289162.1 or AK819_RS16835 or WP_000799956.1

29. Penicillin hydrolase (PCNH)
   H2O + Penicillin <-> H+ + Penicilloic acid  (cytosol)
   Genes: AK819_RS21305 or AK819_RS18280

30. Penicillin G Hydrolase (PNCLNH)
   H2O + Penicillin G -> Benzylpenicilloic acid + H+  (cytosol)
   Genes: AK819_RS21305 or AK819_RS18280

31. 2-phenyl-1,3-propanediol monocarbamate:NAD+ oxidoreductase (PPDMCOR)
   2-Phenyl-1,3-propanediol monocarbamate + NAD+ <-> 3-Carbamoyl-2-phenylpropionaldehyde + H+ + NADH  (cytosol)
   Genes: AK819_RS03885 or AK819_RS24490 or AK819_RS05310 or AK819_RS21920 or WP_000737352.1 or AK819_RS17850 or WP_000061766.1 or AK819_RS19660 or AK819_RS28545 or WP_001386983.1

32. trans-3-Chloro-2-propene-1-ol:NAD+ oxidoreductase (TCLPOR)
   NAD+ + trans-3-Chloro-2-propene-1-ol <-> H+ + NADH + trans-3-Chloroallyl aldehyde  (cytosol)
   Genes: AK819_RS05310 or AK819_RS24490 or AK819_RS03885 or WP_001386983.1 or AK819_RS28545 or AK819_RS19660 or WP_000061766.1 or AK819_RS17850 or WP_000737352.1 or AK819_RS21920

33. 6-thioinosine 5-monophosphate:NAD+ oxidoreductase (TIMNPOR)
   6-Thioinosine 5-monophosphate + H2O + NAD+ <-> 6-Thioxanthine 5-monophosphate + H+ + NADH  (cytosol)
   Genes: WP_001299507.1

34. ATP:viomycin O-phosphotransferase (VMCNPT)
   ATP + Viomycin <-> ADP + H+ + O-Phosphoviomycin  (cytosol)
   Genes: AK819_RS20555 or WP_000002907.1